One subsystem of Path2Models BMID000000141491, a genome-scale metabolic model of Herminiimonas arsenicoxydans: 1 reaction and 2 genes.
The model assigns no subsystems; reactions are grouped by the KEGG pathway of their KEGG reaction, so a group may be only a fragment of its pathway. Arrows are two-way because the pipeline did not curate directions.

1. dTDPglucose 4,6-hydro-lyase, EC 4.2.1.46
   H2O + dTDP-4-dehydro-6-deoxy-alpha-D-glucose ⇌ dTDP-alpha-D-glucose  (intracellular)
   Genes: HEAR1152 or MetaCyc_GJCA_1109_MONOMER

Subsystem: Biosynthesis of vancomycin group antibiotics